Glyoxylate and dicarboxylate metabolism in Escherichia coli KTE81
Subsystem of AGORA2 Escherichia coli KTE81, a genome-scale metabolic model of Escherichia coli KTE81, version 2.01. It holds 21 reactions and 42 genes.

reaction | equation | compartment | EC | gene rule | PMID
2-Hydroxy-3-oxoadipate glyoxylate-lyase (carboxylating) | 2-Hydroxy-3-oxoadipate + CO2 <=> 2-Oxoglutarate + glyoxylate + H+ | cytosol | - | A1UY_RS07865 | -
glyoxalate carboligase | 2 glyoxylate + H+ => 2-Hydroxy-3-oxopropanoate + CO2 | cytosol | 4.1.1.47 | A1UY_RS16065 or WP_001096881.1 | -
hydroxypyruvate isomerase | 3-hydroxypyruvate <=> 2-Hydroxy-3-oxopropanoate | cytosol | 5.3.1.22 | A1UY_RS05710 or WP_000943544.1 or A1UY_RS16060 | -
tartronate semialdehyde reductase irreversible | 2-Hydroxy-3-oxopropanoate + H+ + NADH => D-glycerate + NAD+ | cytosol | - | (A1UY_RS16055 or A1UY_RS03845 or WP_000765839.1 or WP_001303675.1) or (WP_000765839.1 or A1UY_RS03845 or A1UY_RS16055 or WP_001303675.1) | -
Glycerate Kinase | ATP + D-glycerate => D-Glycerate 2-phosphate + ADP + H+ | cytosol | 2.7.1.165, 2.7.1.31 | A1UY_RS07210 or WP_000789751.1 or A1UY_RS10995 | -
tartronate semialdehyde reductase, NADP | 2-Hydroxy-3-oxopropanoate + H+ + NADPH <=> D-glycerate + NADP+ | cytosol | 1.1.1.60 | (WP_000765839.1 or A1UY_RS03845 or A1UY_RS16055 or WP_001303675.1) or (WP_001303675.1 or A1UY_RS16055 or A1UY_RS03845 or WP_000765839.1) | -
Glyoxylate Oxidase | glyoxylate + H2O + NAD+ => 2 H+ + NADH + oxalate(2-) | cytosol | - | WP_000183980.1 or WP_000153502.1 or WP_000115954.1 | -
Glyoxylate synthase, reversible | CoA + H+ + L-malate <=> Acetyl-CoA + glyoxylate + H2O | cytosol | 2.3.3.9 | 1182688.3.240_44.peg or 1182688.3.3626_45.peg | -
Formate Dehydrogenase | Formate + NAD+ => CO2 + NADH | cytosol | 1.2.1.2 | A1UY_RS11765 or (A1UY_RS11775 or A1UY_RS11780) or A1UY_RS11770 or A1UY_RS11630 or (A1UY_RS21135 or A1UY_RS21130) or A1UY_RS21145 or A1UY_RS21140 or A1UY_RS21125 | -
Formamide hydro-lyase | Formamide <=> hydrogen cyanide + H2O | cytosol | - | WP_001199390.1 | -
Glycolaldehyde dehydrogenase | glycolaldehyde + H2O + NAD+ <=> glycolate + 2 H+ + NADH | cytosol | 1.2.1.21 | A1UY_RS12055 | -
Glycolate oxidase | glycolate + O2 => glyoxylate + Hydrogen peroxide | cytosol | 1.1.3.15 | (WP_000026117.1 or WP_000943100.1) or (unknown gene and A1UY_RS04545) | -
Glycolate oxidase | glycolate + Ubiquinone-8 => glyoxylate + Ubiquinol-8 | cytosol | 1.1.3.15 | A1UY_RS04550 and A1UY_RS04545 and A1UY_RS04555 | -
Glycolate oxidase | glycolate + Menaquinone 8 => glyoxylate + Menaquinol 8 | cytosol | 1.1.3.15 | A1UY_RS04555 and A1UY_RS04545 and A1UY_RS04550 | -
Glycolate oxidase | 2-Demethylmenaquinone 8 + glycolate => 2-Demethylmenaquinol 8 + glyoxylate | cytosol | 1.1.3.15 | A1UY_RS04545 and A1UY_RS04555 and A1UY_RS04550 | -
lacaldehyde reductase (S-propane-1,2-diol forming) | H+ + (S)-lactaldehyde + NADH <=> (S)-propane-1,2-diol + NAD+ | cytosol | 1.1.1.77 | (A1UY_RS05440 or WP_000013588.1) or (WP_000013588.1 or A1UY_RS05440) | -
Phosphoglycolate Phosphatase | 2-phosphonatoglycolate(3-) + H2O => glycolate + phosphate | cytosol | 3.1.3.18 | WP_001031729.1 or A1UY_RS02580 | -
(R,R)-tartrate carboxy-lyase (D-glycerate-forming), irreversible | H+ + L-tartrate => CO2 + D-glycerate | cytosol | - | A1UY_RS10180 and A1UY_RS10180 | -
L(+)-tartrate dehydratase | L-tartrate => H2O + Oxaloacetate | cytosol | 4.2.1.32 | A1UY_RS04135 or A1UY_RS04140 | -
tartrate dehydrogenase | NAD+ + L-tartrate <=> H+ + NADH + Oxaloglycolate | cytosol | 1.1.1.93 | (A1UY_RS10180 and A1UY_RS10180) or A1UY_RS10180 | -
meso-Tartaric acid:NAD+ oxidoreductase | NAD+ + meso-Tartrate <=> H+ + NADH + Oxaloglycolate | cytosol | 1.1.1.93 | (A1UY_RS10180 and A1UY_RS10180) or A1UY_RS10180 | -